Transport, extracellular in Streptococcus pseudopneumoniae IS7493
Subsystem of AGORA 1.03 Streptococcus pseudopneumoniae IS7493, a genome-scale metabolic model of Streptococcus pseudopneumoniae IS7493. It holds 150 reactions and 94 genes.

reaction | equation | compartment | EC | gene rule | PMID
2-Demethylmenaquinone 8 uptake via ABC transporter | 2-Demethylmenaquinone 8 [extracellular space] + ATP [cytosol] + H2O [cytosol] → 2-Demethylmenaquinone 8 [cytosol] + ADP [cytosol] + H+ [cytosol] + phosphate [cytosol] | several | - | - | -
2-Oxobutanoate transport via proton symport, reversible | 2-Oxobutanoate [extracellular space] + H+ [extracellular space] ⇌ 2-Oxobutanoate [cytosol] + H+ [cytosol] | several | - | - | -
L-Dopa transport in via proton symport | L-dopa [extracellular space] + H+ [extracellular space] → L-dopa [cytosol] + H+ [cytosol] | several | - | - | -
4-Hydroxybenzoate transport via proton symport | 4-hydroxybenzoate [extracellular space] + H+ [extracellular space] ⇌ 4-hydroxybenzoate [cytosol] + H+ [cytosol] | several | - | - | -
L-Dopa transport in via proton symport | 5-hydroxy-L-tryptophan [extracellular space] + H+ [extracellular space] → 5-hydroxy-L-tryptophan [cytosol] + H+ [cytosol] | several | - | - | -
Acetaldehyde Reversible Transport | acetaldehyde [extracellular space] ⇌ acetaldehyde [cytosol] | several | - | - | -
N-Acetyl-D-glucosamine transport via PEP:Pyr PTS | N-acetyl-D-glucosamine [extracellular space] + Phosphoenolpyruvate [cytosol] → N-acetyl-D-glucosamine 6-phosphate(2-) [cytosol] + pyruvate [cytosol] | several | - | unknown gene and g.23632.CDS.1585 and g.23632.CDS.1372 and g.23632.CDS.1372 | -
Acetate Reversible Transport via Proton Symport | acetate [extracellular space] + H+ [extracellular space] ⇌ acetate [cytosol] + H+ [cytosol] | several | - | - | -
adenine transport in via proton symport, reversible | Adenine [extracellular space] + H+ [extracellular space] ⇌ Adenine [cytosol] + H+ [cytosol] | several | - | - | -
L-alanyl-L-aspartate transport via ABC system | L-alanyl-L-aspartate [extracellular space] + ATP [cytosol] + H2O [cytosol] → ADP [cytosol] + L-alanyl-L-aspartate [cytosol] + H+ [cytosol] + phosphate [cytosol] | several | - | g.23632.CDS.972 or g.23632.CDS.414 or g.23632.CDS.600 or (g.23632.CDS.787 or g.23632.CDS.752 or g.23632.CDS.206 or g.23632.CDS.961 or g.23632.CDS.1882 or g.23632.CDS.996) | -
L-alanyl-L-glutamine transport via ABC system | L-alanyl-L-glutamine [extracellular space] + ATP [cytosol] + H2O [cytosol] → ADP [cytosol] + L-alanyl-L-glutamine [cytosol] + H+ [cytosol] + phosphate [cytosol] | several | - | g.23632.CDS.972 or g.23632.CDS.414 or g.23632.CDS.600 or (g.23632.CDS.752 or g.23632.CDS.206 or g.23632.CDS.961 or g.23632.CDS.1882 or g.23632.CDS.996 or g.23632.CDS.787) | -
L-alanyl-L-glutamate transport via ABC system | L-alanyl-L-glutamate [extracellular space] + ATP [cytosol] + H2O [cytosol] → ADP [cytosol] + L-alanyl-L-glutamate [cytosol] + H+ [cytosol] + phosphate [cytosol] | several | - | g.23632.CDS.972 or g.23632.CDS.414 or g.23632.CDS.600 or (g.23632.CDS.787 or g.23632.CDS.752 or g.23632.CDS.206 or g.23632.CDS.961 or g.23632.CDS.996 or g.23632.CDS.1882) | -
L-alanylglycine transport via ABC system | L-alanylglycine [extracellular space] + ATP [cytosol] + H2O [cytosol] → ADP [cytosol] + L-alanylglycine [cytosol] + H+ [cytosol] + phosphate [cytosol] | several | - | g.23632.CDS.972 or g.23632.CDS.414 or g.23632.CDS.600 or (g.23632.CDS.1882 or g.23632.CDS.996 or g.23632.CDS.961 or g.23632.CDS.206 or g.23632.CDS.752 or g.23632.CDS.787) | -
L-alanyl-L-histidine transport via ABC system | L-alanyl-L-histidine [extracellular space] + ATP [cytosol] + H2O [cytosol] → ADP [cytosol] + L-alanyl-L-histidine [cytosol] + H+ [cytosol] + phosphate [cytosol] | several | - | g.23632.CDS.972 or g.23632.CDS.414 or g.23632.CDS.600 or (g.23632.CDS.961 or g.23632.CDS.996 or g.23632.CDS.1882 or g.23632.CDS.752 or g.23632.CDS.206 or g.23632.CDS.787) | -
L-alanyl-L-leucine transport via ABC system | L-alanyl-L-leucine [extracellular space] + ATP [cytosol] + H2O [cytosol] → ADP [cytosol] + L-alanyl-L-leucine [cytosol] + H+ [cytosol] + phosphate [cytosol] | several | - | g.23632.CDS.972 or g.23632.CDS.414 or g.23632.CDS.600 or (g.23632.CDS.996 or g.23632.CDS.1882 or g.23632.CDS.961 or g.23632.CDS.206 or g.23632.CDS.752 or g.23632.CDS.787) | -
L-alanyl-L-threonine transport via ABC system | L-alanyl-L-threonine [extracellular space] + ATP [cytosol] + H2O [cytosol] → ADP [cytosol] + L-alanyl-L-threonine [cytosol] + H+ [cytosol] + phosphate [cytosol] | several | - | g.23632.CDS.972 or g.23632.CDS.414 or g.23632.CDS.600 or (g.23632.CDS.787 or g.23632.CDS.1882 or g.23632.CDS.996 or g.23632.CDS.961 or g.23632.CDS.206 or g.23632.CDS.752) | -
L-Alanine Reversible Transport via Proton Symport | L-alanine [extracellular space] + H+ [extracellular space] ⇌ L-alanine [cytosol] + H+ [cytosol] | several | - | - | -
arbutin transport via PEP:Pyr PTS | Arbutin [extracellular space] + Phosphoenolpyruvate [cytosol] → Arbutin 6-phosphate [cytosol] + pyruvate [cytosol] | several | - | g.23632.CDS.110 and g.23632.CDS.1585 and unknown gene and g.23632.CDS.110 and g.23632.CDS.110 | -
L-arabinose transport via ABC system | L-arabinose [extracellular space] + ATP [cytosol] + H2O [cytosol] → ADP [cytosol] + L-arabinose [cytosol] + H+ [cytosol] + phosphate [cytosol] | several | 3.6.3.17 | (g.23632.CDS.527 and (g.23632.CDS.456 or g.23632.CDS.1143) and g.23632.CDS.160) or g.23632.CDS.1863 | -
L-asparagine reversible transport via proton symport | L-asparagine [extracellular space] + H+ [extracellular space] ⇌ L-asparagine [cytosol] + H+ [cytosol] | several | - | - | -
L-aspartate reversible transport via proton symport | L-aspartate(1-) [extracellular space] + H+ [extracellular space] ⇌ L-aspartate(1-) [cytosol] + H+ [cytosol] | several | - | - | -
Biotin transport via ABC system | ATP [cytosol] + Biotin [extracellular space] + H2O [cytosol] → ADP [cytosol] + Biotin [cytosol] + H+ [cytosol] + phosphate [cytosol] | several | - | g.23632.CDS.335 | -
Calcium transport via proton antiport, irreversible | calcium(2+) [extracellular space] + H+ [cytosol] → calcium(2+) [cytosol] + H+ [extracellular space] | several | - | unknown gene | -
cadmium transport out via ABC system | ATP [cytosol] + Cadmium [cytosol] + H2O [cytosol] → ADP [cytosol] + Cadmium [extracellular space] + H+ [cytosol] + phosphate [cytosol] | several | 3.6.3.3, 3.6.3.46 | g.23632.CDS.185 | -
cadmium transport out via antiport, reversible | Cadmium [cytosol] + H+ [extracellular space] + potassium [extracellular space] ⇌ Cadmium [extracellular space] + H+ [cytosol] + potassium [cytosol] | several | - | g.23632.CDS.1467 | -
potassium transport via uniport reversible (facilitated diffusion) | potassium [extracellular space] ⇌ potassium [cytosol] | several | - | g.23632.CDS.1092 | -
potassium proton antiporter irreversible | H+ [extracellular space] + potassium [cytosol] → H+ [cytosol] + potassium [extracellular space] | several | - | (g.23632.CDS.19 or g.23632.CDS.173) or g.23632.CDS.889 | -
H+/K+ Gastric/Non-Gastric P-ATPase And ABC ATPase | ATP [cytosol] + H2O [cytosol] + potassium [extracellular space] → ADP [cytosol] + H+ [extracellular space] + potassium [cytosol] + phosphate [cytosol] | several | 3.6.3.10, 3.6.3.12 | g.23632.CDS.945 or g.23632.CDS.816 or g.23632.CDS.592 | -
Zinc transport out via antiport | H+ [extracellular space] + potassium [extracellular space] + Zinc [cytosol] ⇌ H+ [cytosol] + potassium [cytosol] + Zinc [extracellular space] | several | - | g.23632.CDS.1467 | -
zinc transport via ABC system | ATP [cytosol] + H2O [cytosol] + Zinc [extracellular space] → ADP [cytosol] + H+ [cytosol] + phosphate [cytosol] + Zinc [cytosol] | several | 3.6.3.5 | g.23632.CDS.2228 and unknown genes | -
cellobiose transport via PEPPyr PTS | cellobiose [extracellular space] + Phosphoenolpyruvate [cytosol] → 6-Phospho-beta-D-glucosyl-(1,4)-D-glucose [cytosol] + pyruvate [cytosol] | several | - | (g.23632.CDS.1354 and g.23632.CDS.1738) or g.23632.CDS.1020 | -
L-cysteinylglycine transport via ABC system | ATP [cytosol] + L-cysteinylglycine [extracellular space] + H2O [cytosol] → ADP [cytosol] + L-cysteinylglycine [cytosol] + H+ [cytosol] + phosphate [cytosol] | several | - | g.23632.CDS.972 or g.23632.CDS.414 or g.23632.CDS.600 or (g.23632.CDS.787 or g.23632.CDS.961 or g.23632.CDS.996 or g.23632.CDS.1882 or g.23632.CDS.752 or g.23632.CDS.206) | -
CO2 Transporter via Diffusion | CO2 [extracellular space] ⇌ CO2 [cytosol] | several | - | unknown gene | -
cobalt transport in/out via permease (no H+) | Co2+ [cytosol] ⇌ Co2+ [extracellular space] | several | - | g.23632.CDS.1211 or g.23632.CDS.40 | -
cytosine transport in via proton symport | cytosine [extracellular space] + H+ [extracellular space] → cytosine [cytosol] + H+ [cytosol] | several | - | - | -
L-cysteine transport via ABC system | ATP [cytosol] + L-cysteine [extracellular space] + H2O [cytosol] → ADP [cytosol] + L-cysteine [cytosol] + H+ [cytosol] + phosphate [cytosol] | several | 3.6.3.21 | g.23632.CDS.231 | -
Cytidine Transport in via Proton Symport, Reversible | Cytidine [extracellular space] + H+ [extracellular space] ⇌ Cytidine [cytosol] + H+ [cytosol] | several | - | - | -
deoxyadenosine transport in via proton symport reversible | 2-deoxyadenosine [extracellular space] + H+ [extracellular space] ⇌ 2-deoxyadenosine [cytosol] + H+ [cytosol] | several | - | - | -
M-diaminopimelic acid ABC transport | meso-2,6-Diaminoheptanedioate [extracellular space] + ATP [cytosol] + H2O [cytosol] → meso-2,6-Diaminoheptanedioate [cytosol] + ADP [cytosol] + H+ [cytosol] + phosphate [cytosol] | several | - | unknown gene | -
deoxycytidine transport in via proton symport reversible | Deoxycytidine [extracellular space] + H+ [extracellular space] ⇌ Deoxycytidine [cytosol] + H+ [cytosol] | several | - | - | -
Deoxyguanosine transport via proton symport reversible | Deoxyguanosine [extracellular space] + H+ [extracellular space] ⇌ Deoxyguanosine [cytosol] + H+ [cytosol] | several | - | - | -
Dopamine transport out via proton symport | dopaminium(1+) [cytosol] + H+ [cytosol] → dopaminium(1+) [extracellular space] + H+ [extracellular space] | several | - | - | -
Deoxyribose transport via ABC system | ATP [cytosol] + 2-deoxy-D-ribose [extracellular space] + H2O [cytosol] → ADP [cytosol] + 2-deoxy-D-ribose [cytosol] + H+ [cytosol] + phosphate [cytosol] | several | - | g.23632.CDS.1340 and g.23632.CDS.1209 and g.23632.CDS.1490 and g.23632.CDS.1922 | -
Ethanol Reversible Transport | ethanol [extracellular space] ⇌ ethanol [cytosol] | several | - | - | -
iron (II) transport via ABC system | ATP [cytosol] + Fe2+ [extracellular space] + H2O [cytosol] → ADP [cytosol] + Fe2+ [cytosol] + H+ [cytosol] + phosphate [cytosol] | several | - | - | -
Fe2 NAD oxidoreductase | 2 Fe2+ + H+ + NAD+ ⇌ 2 Fe3+ + NADH | cytosol | - | g.23632.CDS.1207 | -
iron (III) transport via ABC system | ATP [cytosol] + Fe3+ [extracellular space] + H2O [cytosol] → ADP [cytosol] + Fe3+ [cytosol] + H+ [cytosol] + phosphate [cytosol] | several | 3.6.3.30 | unknown gene | -
iron III transport | Fe3+ [extracellular space] → Fe3+ [cytosol] | several | - | g.23632.CDS.894 and g.23632.CDS.525 | -
Folate transport via proton simport | Folate [extracellular space] + H+ [extracellular space] ⇌ Folate [cytosol] + H+ [cytosol] | several | - | unknown gene | -
formate transport in via proton symport | Formate [extracellular space] + H+ [extracellular space] ⇌ Formate [cytosol] + H+ [cytosol] | several | - | - | -
D-fructose transport via PEP:Pyr PTS | D-Fructose [extracellular space] + Phosphoenolpyruvate [cytosol] → D-Fructose 1-phosphate [cytosol] + pyruvate [cytosol] | several | - | g.23632.CDS.172 and unknown gene and g.23632.CDS.172 and g.23632.CDS.1585 and g.23632.CDS.172 | -
Galactitol transport via PEP:Pyr PTS | galactitol [extracellular space] + Phosphoenolpyruvate [cytosol] → Galactitol 1-phosphate [cytosol] + pyruvate [cytosol] | several | - | g.23632.CDS.1585 and unknown genes | -
D-galactose transport via ABC system | ATP [cytosol] + D-Galactose [extracellular space] + H2O [cytosol] → ADP [cytosol] + D-Galactose [cytosol] + H+ [cytosol] + phosphate [cytosol] | several | 3.6.3.17 | - | -
D-glucosamine transport via PEP:Pyr PTS | D-Glucosamine [extracellular space] + Phosphoenolpyruvate [cytosol] → D-Glucosamine 6-phosphate [cytosol] + pyruvate [cytosol] | several | - | unknown gene and g.23632.CDS.1585 | -
Glycoaldehydye reversible transport | glycolaldehyde [extracellular space] ⇌ glycolaldehyde [cytosol] | several | - | - | -
D-glucose transport via ABC system | ATP [cytosol] + D-glucose [extracellular space] + H2O [cytosol] → ADP [cytosol] + D-glucose [cytosol] + H+ [cytosol] + phosphate [cytosol] | several | 3.6.3.17 | (g.23632.CDS.527 and g.23632.CDS.160 and (g.23632.CDS.456 or g.23632.CDS.1143)) or g.23632.CDS.1863 | -
D-glucose transport via PEP:Pyr PTS | D-glucose [extracellular space] + Phosphoenolpyruvate [cytosol] → D-Glucose 6-phosphate [cytosol] + pyruvate [cytosol] | several | - | unknown genes and g.23632.CDS.1585 and unknown genes or (g.23632.CDS.66 and g.23632.CDS.66) | -
L-glutamine reversible transport via proton symport | L-glutamine [extracellular space] + H+ [extracellular space] ⇌ L-glutamine [cytosol] + H+ [cytosol] | several | - | - | -
L-glutamate transport via proton symport, reversible | L-glutamate(1-) [extracellular space] + H+ [extracellular space] ⇌ L-glutamate(1-) [cytosol] + H+ [cytosol] | several | - | - | -
Glycyl-L-asparagine transport via ABC system | ATP [cytosol] + Glycyl-L-asparagine [extracellular space] + H2O [cytosol] → ADP [cytosol] + Glycyl-L-asparagine [cytosol] + H+ [cytosol] + phosphate [cytosol] | several | - | g.23632.CDS.972 or g.23632.CDS.414 or g.23632.CDS.600 or (g.23632.CDS.752 or g.23632.CDS.206 or g.23632.CDS.961 or g.23632.CDS.1882 or g.23632.CDS.996 or g.23632.CDS.787) | -
Glycyl-L-aspartate transport via ABC system | ATP [cytosol] + Glycyl-L-aspartate [extracellular space] + H2O [cytosol] → ADP [cytosol] + Glycyl-L-aspartate [cytosol] + H+ [cytosol] + phosphate [cytosol] | several | - | g.23632.CDS.972 or g.23632.CDS.414 or g.23632.CDS.600 or (g.23632.CDS.752 or g.23632.CDS.206 or g.23632.CDS.961 or g.23632.CDS.1882 or g.23632.CDS.996 or g.23632.CDS.787) | -
Glycine betaine transport via ABC system | ATP [cytosol] + glycine betaine [extracellular space] + H2O [cytosol] → ADP [cytosol] + glycine betaine [cytosol] + H+ [cytosol] + phosphate [cytosol] | several | - | g.23632.CDS.1359 or g.23632.CDS.1547 | -
Gly-Cys ABC transporter | ATP [cytosol] + Gly-Cys [extracellular space] + H2O [cytosol] → ADP [cytosol] + Gly-Cys [cytosol] + H+ [cytosol] + phosphate [cytosol] | several | - | g.23632.CDS.972 or g.23632.CDS.414 or g.23632.CDS.600 or (g.23632.CDS.996 or g.23632.CDS.1882 or g.23632.CDS.961 or g.23632.CDS.206 or g.23632.CDS.752 or g.23632.CDS.787) | -
Glycerol Transport via Channel | Glycerol [cytosol] ⇌ Glycerol [extracellular space] | several | - | g.23632.CDS.2208 or g.23632.CDS.1525 | -
Glycyl-L-glutamine transport via ABC system | ATP [cytosol] + Glycyl-L-glutamine [extracellular space] + H2O [cytosol] → ADP [cytosol] + Glycyl-L-glutamine [cytosol] + H+ [cytosol] + phosphate [cytosol] | several | - | g.23632.CDS.972 or g.23632.CDS.414 or g.23632.CDS.600 or (g.23632.CDS.206 or g.23632.CDS.752 or g.23632.CDS.996 or g.23632.CDS.1882 or g.23632.CDS.961 or g.23632.CDS.787) | -
Glycyl-L-glutamate transport via ABC system | ATP [cytosol] + Glycyl-L-glutamate [extracellular space] + H2O [cytosol] → ADP [cytosol] + Glycyl-L-glutamate [cytosol] + H+ [cytosol] + phosphate [cytosol] | several | - | g.23632.CDS.972 or g.23632.CDS.414 or g.23632.CDS.600 or (g.23632.CDS.206 or g.23632.CDS.752 or g.23632.CDS.1882 or g.23632.CDS.996 or g.23632.CDS.961 or g.23632.CDS.787) | -
Transport of Glycylleucine by the Apical Pept1 Amino Acid Transporters | Glycylleucine [extracellular space] + H+ [extracellular space] → Glycylleucine [cytosol] + H+ [cytosol] | several | - | g.23632.CDS.972 or g.23632.CDS.414 or g.23632.CDS.600 or (g.23632.CDS.787 or g.23632.CDS.752 or g.23632.CDS.206 or g.23632.CDS.961 or g.23632.CDS.1882 or g.23632.CDS.996) | -
Glycyl-L-methionine transport via ABC system | ATP [cytosol] + Glycyl-L-methionine [extracellular space] + H2O [cytosol] → ADP [cytosol] + Glycyl-L-methionine [cytosol] + H+ [cytosol] + phosphate [cytosol] | several | - | g.23632.CDS.972 or g.23632.CDS.414 or g.23632.CDS.600 or (g.23632.CDS.206 or g.23632.CDS.752 or g.23632.CDS.1882 or g.23632.CDS.996 or g.23632.CDS.961 or g.23632.CDS.787) | -
Glycyl-L-phenylalanine transport via ABC system | ATP [cytosol] + Glycylphenylalanine [extracellular space] + H2O [cytosol] → ADP [cytosol] + Glycylphenylalanine [cytosol] + H+ [cytosol] + phosphate [cytosol] | several | - | g.23632.CDS.972 or g.23632.CDS.414 or g.23632.CDS.600 or (g.23632.CDS.787 or g.23632.CDS.1882 or g.23632.CDS.996 or g.23632.CDS.961 or g.23632.CDS.206 or g.23632.CDS.752) | -
Glycyl-L-proline transport via ABC system | ATP [cytosol] + Glycylproline [extracellular space] + H2O [cytosol] → ADP [cytosol] + Glycylproline [cytosol] + H+ [cytosol] + phosphate [cytosol] | several | - | g.23632.CDS.972 or g.23632.CDS.414 or g.23632.CDS.600 or (g.23632.CDS.752 or g.23632.CDS.206 or g.23632.CDS.961 or g.23632.CDS.996 or g.23632.CDS.1882 or g.23632.CDS.787) | -
Glycyl-L-tyrosine transport via ABC system | ATP [cytosol] + Glycyl-L-tyrosine [extracellular space] + H2O [cytosol] → ADP [cytosol] + Glycyl-L-tyrosine [cytosol] + H+ [cytosol] + phosphate [cytosol] | several | - | g.23632.CDS.972 or g.23632.CDS.414 or g.23632.CDS.600 or (g.23632.CDS.1882 or g.23632.CDS.996 or g.23632.CDS.961 or g.23632.CDS.206 or g.23632.CDS.752 or g.23632.CDS.787) | -
Glycine Reversible Transport via Proton Symport | Glycine [extracellular space] + H+ [extracellular space] ⇌ Glycine [cytosol] + H+ [cytosol] | several | - | - | -
Transport of Guanine | Guanine [extracellular space] ⇌ Guanine [cytosol] | several | - | - | -
guanine transport in via proton symport | Guanine [extracellular space] + H+ [extracellular space] → Guanine [cytosol] + H+ [cytosol] | several | - | - | -
H2O Transport via Diffusion | H2O [extracellular space] ⇌ H2O [cytosol] | several | - | unknown gene | -
Heme transport via ABC system | ATP [cytosol] + H2O [cytosol] + Protoheme [extracellular space] → ADP [cytosol] + H+ [cytosol] + Protoheme [cytosol] + phosphate [cytosol] | several | 3.6.3.41 | unknown gene | -
Mercury (Hg+2) ABC transporter | ATP [cytosol] + H2O [cytosol] + Hg2+ [cytosol] → ADP [cytosol] + H+ [cytosol] + Hg2+ [extracellular space] + phosphate [cytosol] | several | - | g.23632.CDS.185 | -
Histamine transport out via proton symport | H+ [cytosol] + histamium [cytosol] → H+ [extracellular space] + histamium [extracellular space] | several | - | - | -
L-histidine reversible transport via proton symport | H+ [extracellular space] + L-histidine [extracellular space] ⇌ H+ [cytosol] + L-histidine [cytosol] | several | - | - | -
L-isoleucine transport via ABC system | ATP [cytosol] + H2O [cytosol] + L-isoleucine [extracellular space] → ADP [cytosol] + H+ [cytosol] + L-isoleucine [cytosol] + phosphate [cytosol] | several | - | g.23632.CDS.978 or g.23632.CDS.243 or g.23632.CDS.781 or g.23632.CDS.38 | -
L-isoleucine reversible transport via proton symport | H+ [extracellular space] + L-isoleucine [extracellular space] ⇌ H+ [cytosol] + L-isoleucine [cytosol] | several | - | g.23632.CDS.380 | -
Lactose transport via PEP:Pyr PTS | Lactose [extracellular space] + Phosphoenolpyruvate [cytosol] → Lactose 6-phosphate [cytosol] + pyruvate [cytosol] | several | - | g.23632.CDS.1368 or g.23632.CDS.1933 or g.23632.CDS.1368 | -
L-leucine transport via ABC system | ATP [cytosol] + H2O [cytosol] + L-leucine [extracellular space] → ADP [cytosol] + H+ [cytosol] + L-leucine [cytosol] + phosphate [cytosol] | several | - | g.23632.CDS.978 or g.23632.CDS.243 or g.23632.CDS.781 or g.23632.CDS.38 | -
L-leucine reversible transport via proton symport | H+ [extracellular space] + L-leucine [extracellular space] ⇌ H+ [cytosol] + L-leucine [cytosol] | several | - | g.23632.CDS.380 | -
L-lysine reversible transport via proton symport | H+ [extracellular space] + L-lysinium(1+) [extracellular space] ⇌ H+ [cytosol] + L-lysinium(1+) [cytosol] | several | - | - | -
L-Lactate Reversible Transport via Proton Symport | H+ [extracellular space] + (S)-lactate [extracellular space] ⇌ H+ [cytosol] + (S)-lactate [cytosol] | several | - | - | -
maltohexaose transport via ABC system | ATP [cytosol] + H2O [cytosol] + Maltohexaose [extracellular space] → ADP [cytosol] + H+ [cytosol] + Maltohexaose [cytosol] + phosphate [cytosol] | several | - | g.23632.CDS.2009 or (g.23632.CDS.2108 or g.23632.CDS.1128) or g.23632.CDS.2038 | -
Maltotriose transport via ABC system | ATP [cytosol] + H2O [cytosol] + maltotriose [extracellular space] → ADP [cytosol] + H+ [cytosol] + maltotriose [cytosol] + phosphate [cytosol] | several | 3.6.3 | (g.23632.CDS.2108 or g.23632.CDS.1128) and g.23632.CDS.2038 and unknown gene and g.23632.CDS.2009 | -
maltose transport via ABC system | ATP [cytosol] + H2O [cytosol] + Maltose [extracellular space] → ADP [cytosol] + H+ [cytosol] + Maltose [cytosol] + phosphate [cytosol] | several | 3.6.3.19 | (g.23632.CDS.527 and g.23632.CDS.160 and (g.23632.CDS.1143 or g.23632.CDS.456)) or g.23632.CDS.1863 or ((g.23632.CDS.1128 or g.23632.CDS.2108) and g.23632.CDS.2038 and g.23632.CDS.2009) | -
maltose transport via PEP:Pyr PTS | Maltose [extracellular space] + Phosphoenolpyruvate [cytosol] → Maltose 6-phosphate [cytosol] + pyruvate [cytosol] | several | - | unknown gene and g.23632.CDS.66 and g.23632.CDS.1585 and g.23632.CDS.66 | -
D-mannose transport via PEP:Pyr PTS | D-Mannose [extracellular space] + Phosphoenolpyruvate [cytosol] → D-Mannose 6-phosphate [cytosol] + pyruvate [cytosol] | several | - | g.23632.CDS.201 or (g.23632.CDS.1585 and g.23632.CDS.644 and unknown gene and g.23632.CDS.45 and g.23632.CDS.644) | -
L-methionyl-L-alanine transport via ABC system | ATP [cytosol] + H2O [cytosol] + L-methionyl-L-alanine [extracellular space] → ADP [cytosol] + H+ [cytosol] + L-methionyl-L-alanine [cytosol] + phosphate [cytosol] | several | - | g.23632.CDS.972 or g.23632.CDS.414 or g.23632.CDS.600 or (g.23632.CDS.787 or g.23632.CDS.961 or g.23632.CDS.996 or g.23632.CDS.1882 or g.23632.CDS.752 or g.23632.CDS.206) | -
D-methionine transport via ABC system | ATP [cytosol] + H2O [cytosol] + D-Methionine [extracellular space] → ADP [cytosol] + H+ [cytosol] + D-Methionine [cytosol] + phosphate [cytosol] | several | - | g.23632.CDS.26 and unknown gene and (g.23632.CDS.15 or g.23632.CDS.100) | -
L-methionine S-oxide transport via ABC system | ATP [cytosol] + H2O [cytosol] + L-Methionine Sulfoxide [extracellular space] → ADP [cytosol] + H+ [cytosol] + L-Methionine Sulfoxide [cytosol] + phosphate [cytosol] | several | - | (g.23632.CDS.100 or g.23632.CDS.15) and unknown gene and g.23632.CDS.26 | -
L-methionine-S-oxide reductase, reversible | L-Methionine Sulfoxide + Reduced thioredoxin ⇌ H2O + L-methionine + Oxidized thioredoxin | cytosol | - | g.23632.CDS.1001 or g.23632.CDS.141 | -
L-methionine reversible transport via proton symport | H+ [extracellular space] + L-methionine [extracellular space] ⇌ H+ [cytosol] + L-methionine [cytosol] | several | - | - | -
L-methionine R-oxide transport via ABC system | ATP [cytosol] + H2O [cytosol] + L-methionine-R-sulfoxide [extracellular space] → ADP [cytosol] + H+ [cytosol] + L-methionine-R-sulfoxide [cytosol] + phosphate [cytosol] | several | - | (g.23632.CDS.100 or g.23632.CDS.15) and unknown gene and g.23632.CDS.26 | -
L-methionine transport via ABC system | ATP [cytosol] + H2O [cytosol] + L-methionine [extracellular space] → ADP [cytosol] + H+ [cytosol] + L-methionine [cytosol] + phosphate [cytosol] | several | - | (g.23632.CDS.15 or g.23632.CDS.100) and g.23632.CDS.26 and unknown gene | -
Menaquinone Secretion/ Uptake (Menaquinone 8) | Menaquinone 8 [cytosol] ⇌ Menaquinone 8 [extracellular space] | several | - | - | -
mannitol transport via PEP:Pyr PTS | D-Mannitol [extracellular space] + Phosphoenolpyruvate [cytosol] → D-Mannitol 1-phosphate [cytosol] + pyruvate [cytosol] | several | - | g.23632.CDS.575 and g.23632.CDS.575 and g.23632.CDS.950 and unknown gene and g.23632.CDS.1585 | -
manganese transport via ABC system | ATP [cytosol] + H2O [cytosol] + Mn2+ [extracellular space] → ADP [cytosol] + H+ [cytosol] + Mn2+ [cytosol] + phosphate [cytosol] | several | 3.6.3.35 | (g.23632.CDS.1124 or g.23632.CDS.1511) and g.23632.CDS.1208 and unknown genes | -
Nicotinic acid transport by proton symport reversible | H+ [cytosol] + Nicotinate [cytosol] ⇌ H+ [extracellular space] + Nicotinate [extracellular space] | several | - | - | -
Sodium Proton Antiporter (H:Na Is 1:1) | H+ [extracellular space] + Sodium [cytosol] ⇌ H+ [cytosol] + Sodium [extracellular space] | several | - | g.23632.CDS.888 or (unknown gene and g.23632.CDS.888) | -
Transport of Ammonium ion | Ammonium [extracellular space] ⇌ Ammonium [cytosol] | several | - | - | -
NMN permease | NMN [extracellular space] → NMN [cytosol] | several | - | g.23632.CDS.2106 or g.23632.CDS.1194 | -
nitrate transport in via nitrite antiport | Nitrite [cytosol] + Nitrate [extracellular space] → Nitrite [extracellular space] + Nitrate [cytosol] | several | - | - | -
O2 Transport (Diffusion) | O2 [extracellular space] ⇌ O2 [cytosol] | several | - | unknown gene | -
orntithine reversible transport in via proton symport | H+ [extracellular space] + Ornithine [extracellular space] ⇌ H+ [cytosol] + Ornithine [cytosol] | several | - | - | -
Lead (Pb+2) ABC transporter | ATP [cytosol] + H2O [cytosol] + Lead [cytosol] → ADP [cytosol] + H+ [cytosol] + Lead [extracellular space] + phosphate [cytosol] | several | - | g.23632.CDS.185 | -
L-phenylalanine reversible transport via proton symport | H+ [extracellular space] + L-phenylalanine [extracellular space] ⇌ H+ [cytosol] + L-phenylalanine [cytosol] | several | - | - | -
phosphate transport via ABC system | ATP [cytosol] + H2O [cytosol] + phosphate [extracellular space] → ADP [cytosol] + H+ [cytosol] + 2 phosphate [cytosol] | several | 3.6.3.27 | (g.23632.CDS.2082 or g.23632.CDS.1259) and (g.23632.CDS.1241 or g.23632.CDS.1129 or g.23632.CDS.2027) and (g.23632.CDS.2190 or g.23632.CDS.1762) and (g.23632.CDS.1356 or g.23632.CDS.2168) | -
PIt7ir | 3 Sodium [extracellular space] + phosphate [extracellular space] → 3 Sodium [cytosol] + phosphate [cytosol] | several | - | g.23632.CDS.398 | -
Pantothenate transport via ECF transporter | ATP [cytosol] + H2O [cytosol] + (R)-Pantothenate [extracellular space] → ADP [cytosol] + H+ [cytosol] + phosphate [cytosol] + (R)-Pantothenate [cytosol] | several | - | - | -
propionate transporter, irreversible | propionate [cytosol] → propionate [extracellular space] | several | - | - | -
L-proline transport via ABC system | ATP [cytosol] + H2O [cytosol] + L-proline [extracellular space] → ADP [cytosol] + H+ [cytosol] + phosphate [cytosol] + L-proline [cytosol] | several | - | g.23632.CDS.1359 or g.23632.CDS.1547 | -
Pyridoxamine transport via ECF transporter | ATP [cytosol] + H2O [cytosol] + Pyridoxamine [extracellular space] → ADP [cytosol] + H+ [cytosol] + phosphate [cytosol] + Pyridoxamine [cytosol] | several | - | - | -
Pyridoxine transport via ECF transporter | ATP [cytosol] + H2O [cytosol] + Pyridoxine [extracellular space] → ADP [cytosol] + H+ [cytosol] + phosphate [cytosol] + Pyridoxine [cytosol] | several | - | - | -
Pyridoxal transport via ECF transporter | ATP [cytosol] + H2O [cytosol] + Pyridoxal [extracellular space] → ADP [cytosol] + H+ [cytosol] + phosphate [cytosol] + Pyridoxal [cytosol] | several | - | - | -
Ubiquinone-8 uptake via ABC transporter | ATP [cytosol] + H2O [cytosol] + Ubiquinone-8 [extracellular space] → ADP [cytosol] + H+ [cytosol] + phosphate [cytosol] + Ubiquinone-8 [cytosol] | several | - | - | -
riboflavin transport in via proton symport reversible | H+ [extracellular space] + Riboflavin [extracellular space] ⇌ H+ [cytosol] + Riboflavin [cytosol] | several | - | g.23632.CDS.531 | -
salicin transport via PEP:Pyr PTS | Phosphoenolpyruvate [cytosol] + Salicin [extracellular space] → pyruvate [cytosol] + Salicin 6-phosphate [cytosol] | several | - | g.23632.CDS.110 and unknown gene and g.23632.CDS.1585 and g.23632.CDS.110 and g.23632.CDS.110 | -
D sorbitol transport via PEPPyr PTS | Phosphoenolpyruvate [cytosol] + D-glucitol [extracellular space] → pyruvate [cytosol] + D-Sorbitol 6-phosphate [cytosol] | several | - | unknown genes and g.23632.CDS.1585 and unknown gene | -
L-serine reversible transport via proton symport | H+ [extracellular space] + L-serine [extracellular space] ⇌ H+ [cytosol] + L-serine [cytosol] | several | - | - | -
Siroheme transport via ABC system | ATP [cytosol] + H2O [cytosol] + Siroheme [extracellular space] → ADP [cytosol] + H+ [cytosol] + phosphate [cytosol] + Siroheme [cytosol] | several | - | - | -
sulfate transport in via proton symport | H+ [extracellular space] + sulfate [extracellular space] ⇌ H+ [cytosol] + sulfate [cytosol] | several | - | unknown gene | -
spermidine transport via ABC system | ATP [cytosol] + H2O [cytosol] + Spermidine [extracellular space] → ADP [cytosol] + H+ [cytosol] + phosphate [cytosol] + Spermidine [cytosol] | several | 3.6.3.31 | unknown genes and g.23632.CDS.1140 and g.23632.CDS.1510 | -
Dopamine transport out via proton symport | H+ [cytosol] + serotonin(1+) [cytosol] → H+ [extracellular space] + serotonin(1+) [extracellular space] | several | - | - | -
succinate transport via proton symport | H+ [extracellular space] + Succinate [extracellular space] ⇌ H+ [cytosol] + Succinate [cytosol] | several | - | - | -
sucrose transport via PEP:Pyr PTS | Phosphoenolpyruvate [cytosol] + Sucrose [extracellular space] → pyruvate [cytosol] + Sucrose 6-phosphate [cytosol] | several | - | g.23632.CDS.1748 and g.23632.CDS.1748 and g.23632.CDS.1585 and unknown gene | -
Thymidine Transport in via Proton Symport Reversible | H+ [extracellular space] + Thymidine [extracellular space] ⇌ H+ [cytosol] + Thymidine [cytosol] | several | - | - | -
thiamine transport via ABC system | ATP [cytosol] + H2O [cytosol] + Thiamin [extracellular space] → ADP [cytosol] + H+ [cytosol] + phosphate [cytosol] + Thiamin [cytosol] | several | - | unknown gene and g.23632.CDS.25 and g.23632.CDS.132 | -
L-threonine reversible transport via proton symport | H+ [extracellular space] + L-threonine [extracellular space] ⇌ H+ [cytosol] + L-threonine [cytosol] | several | - | - | -
trehalose transport via PEP:Pyr PTS | Phosphoenolpyruvate [cytosol] + Trehalose [extracellular space] → pyruvate [cytosol] + alpha,alpha-Trehalose 6-phosphate [cytosol] | several | 2.7.1.69 | g.23632.CDS.870 and unknown gene and g.23632.CDS.870 and g.23632.CDS.1585 | -
Tryptamine transport out via proton symport | H+ [cytosol] + tryptaminium [cytosol] → H+ [extracellular space] + tryptaminium [extracellular space] | several | - | - | -
Tyramine transport in via proton symport reversible | H+ [extracellular space] + tyraminium [extracellular space] ⇌ H+ [cytosol] + tyraminium [cytosol] | several | - | - | -
L-tyrosine reversible transport via proton symport | H+ [extracellular space] + L-tyrosine [extracellular space] ⇌ H+ [cytosol] + L-tyrosine [cytosol] | several | - | - | -
uracil transport in via proton symport | H+ [extracellular space] + uracil [extracellular space] → H+ [cytosol] + uracil [cytosol] | several | - | g.23632.CDS.1854 | -
Uridine Transport in via Proton Symport Reversible | H+ [extracellular space] + Uridine [extracellular space] ⇌ H+ [cytosol] + Uridine [cytosol] | several | - | - | -
L-valine transport via ABC system | ATP [cytosol] + H2O [cytosol] + L-valine [extracellular space] → ADP [cytosol] + H+ [cytosol] + phosphate [cytosol] + L-valine [cytosol] | several | - | g.23632.CDS.978 or g.23632.CDS.243 or g.23632.CDS.781 or g.23632.CDS.38 | -
L-valine reversible transport via proton symport | H+ [extracellular space] + L-valine [extracellular space] ⇌ H+ [cytosol] + L-valine [cytosol] | several | - | g.23632.CDS.380 | -
xanthine transport in via proton symport | H+ [extracellular space] + Xanthine [extracellular space] → H+ [cytosol] + Xanthine [cytosol] | several | - | g.23632.CDS.1037 | -
Major Facilitator(MFS) TCDB:2.A.1.14.6 | Chloride [extracellular space] ⇌ Chloride [cytosol] | several | - | unknown gene | -
Copper transport via ABC system | ATP [cytosol] + Cu2+ [extracellular space] + H2O [cytosol] → ADP [cytosol] + Cu2+ [cytosol] + H+ [cytosol] + phosphate [cytosol] | several | 3.6.3.4 | g.23632.CDS.185 or g.23632.CDS.2019 | -
Copper export via ATPase | ATP [cytosol] + Cu2+ [cytosol] + H2O [cytosol] → ADP [cytosol] + Cu2+ [extracellular space] + H+ [cytosol] + phosphate [cytosol] | several | 3.6.3, 3.6.3.4 | g.23632.CDS.185 or g.23632.CDS.2019 | -
magnesium transport via ABC system | ATP [cytosol] + H2O [cytosol] + magnesium [extracellular space] → ADP [cytosol] + H+ [cytosol] + magnesium [cytosol] + phosphate [cytosol] | several | 3.6.3.2 | unknown gene | -
magnesium transport in/out via permease (no H+) | magnesium [cytosol] ⇌ magnesium [extracellular space] | several | - | g.23632.CDS.1211 or g.23632.CDS.40 | -
Putrescine-ABC transport | ATP [cytosol] + H2O [cytosol] + Putrescine [extracellular space] → ADP [cytosol] + H+ [cytosol] + phosphate [cytosol] + Putrescine [cytosol] | several | 3.6.3.31 | unknown genes and g.23632.CDS.1140 and g.23632.CDS.1510 and unknown gene | -
putrescine excretion (cytosol to extracellular) | Putrescine [cytosol] → Putrescine [extracellular space] | several | - | - | -
D-ribose transport out via ABC system | ATP [cytosol] + H2O [cytosol] + D-ribose [cytosol] → ADP [cytosol] + H+ [cytosol] + phosphate [cytosol] + D-ribose [extracellular space] | several | - | g.23632.CDS.1209 and g.23632.CDS.1340 and g.23632.CDS.1922 and g.23632.CDS.1490 | -
D-ribose transport via ABC system | ATP [cytosol] + H2O [cytosol] + D-ribose [extracellular space] → ADP [cytosol] + H+ [cytosol] + phosphate [cytosol] + D-ribose [cytosol] | several | 3.6.3.17 | g.23632.CDS.1922 and g.23632.CDS.1490 and g.23632.CDS.1209 and g.23632.CDS.1340 | -

Genes: g.23632.CDS.1585, g.23632.CDS.1372, g.23632.CDS.972, g.23632.CDS.414, g.23632.CDS.600, g.23632.CDS.787, g.23632.CDS.752, g.23632.CDS.206, g.23632.CDS.961, g.23632.CDS.1882, g.23632.CDS.996, g.23632.CDS.110, g.23632.CDS.527, g.23632.CDS.456, g.23632.CDS.1143, g.23632.CDS.160, g.23632.CDS.1863, g.23632.CDS.335, g.23632.CDS.185, g.23632.CDS.1467, g.23632.CDS.1354, g.23632.CDS.1738, g.23632.CDS.1020, g.23632.CDS.1211, g.23632.CDS.40, g.23632.CDS.231, g.23632.CDS.2019, g.23632.CDS.1340, g.23632.CDS.1209, g.23632.CDS.1490, g.23632.CDS.1922, g.23632.CDS.1207, g.23632.CDS.894, g.23632.CDS.525, g.23632.CDS.172, g.23632.CDS.66, g.23632.CDS.1359, g.23632.CDS.1547, g.23632.CDS.2208, g.23632.CDS.1525, g.23632.CDS.945, g.23632.CDS.816, g.23632.CDS.592, g.23632.CDS.978, g.23632.CDS.243, g.23632.CDS.781, g.23632.CDS.38, g.23632.CDS.380, g.23632.CDS.1092, g.23632.CDS.19, g.23632.CDS.173, g.23632.CDS.889, g.23632.CDS.1368, g.23632.CDS.1933, g.23632.CDS.2009, g.23632.CDS.2108, g.23632.CDS.1128, g.23632.CDS.2038, g.23632.CDS.201, g.23632.CDS.644, g.23632.CDS.45, g.23632.CDS.26, g.23632.CDS.15, g.23632.CDS.100, g.23632.CDS.1001, g.23632.CDS.141, g.23632.CDS.575, g.23632.CDS.950, g.23632.CDS.1124, g.23632.CDS.1511, g.23632.CDS.1208, g.23632.CDS.888, g.23632.CDS.2106, g.23632.CDS.1194, g.23632.CDS.2082, g.23632.CDS.1259, g.23632.CDS.1241, g.23632.CDS.1129, g.23632.CDS.2027, g.23632.CDS.2190, g.23632.CDS.1762, g.23632.CDS.1356, g.23632.CDS.2168, g.23632.CDS.398, g.23632.CDS.1140, g.23632.CDS.1510, g.23632.CDS.531, g.23632.CDS.1748, g.23632.CDS.25, g.23632.CDS.132, g.23632.CDS.870, g.23632.CDS.1854, g.23632.CDS.1037, g.23632.CDS.2228